One subsystem of 431947.7 (emmamglass/Bacterial_Pathogens_GENRE_Database), a genome-scale metabolic model of Porphyromonas gingivalis ATCC 33277: 13 reactions and 10 genes.
The model file names no subsystems; reactions are grouped by the subsystem or pathway that their identifiers have in BiGG, VMH, KEGG or MetaCyc, so a group may be only a fragment of its pathway.
Gene identifiers with a prefix, such as bsca:BBSC_0689, appear to be sequence matches in KEGG and can belong to other species.

1. Galactan Galactohydrolase, EC 3.2.1.145, 3.2.1.23
   H2O => beta D-Galactose  (cytosol)
   Genes: bsca:BBSC_0689 or alus:STSP2_02529 or pgn:PGN_1045 or pgn:PGN_0701

2. Lactose galactohydrolase, EC 3.2.1.108
   beta-Lactose + H2O <=> beta D-Galactose + ALPHA-D-GLUCOSE  (cytosol)
   Genes: alus:STSP2_02529 or pgn:PGN_1045 or pgn:PGN_0701

3. Melibiose Galactohydrolase, EC 3.2.1.22
   Melibiose + H2O <=> alpha-D-Galactose + ALPHA-D-GLUCOSE  (cytosol)
   Genes: pgn:PGN_2032

4. R06070, EC 3.2.1.-, 3.2.1.22
   Melitose + H2O <=> Sucrose + alpha-D-Galactose  (cytosol)
   Genes: pgn:PGN_2032

5. Sucrose Alpha-Glucohydrolase, EC 3.2.1.10, 3.2.1.20, 3.2.1.26
   H2O + Sucrose <=> D-Fructose + ALPHA-D-GLUCOSE  (cytosol)
   Genes: bvs:BARVI_12955

6. R03634, EC 3.2.1.22
   Stachyose + H2O <=> Melitose + alpha-D-Galactose  (cytosol)
   Genes: pgn:PGN_2032

7. 4-epimerase, EC 5.1.3.2
   UDP-glucose <=> UDP-galactose  (cytosol)
   Genes: pgn:PGN_1886 or pgn:PGN_1614 or thb:N186_08950

8. Manninotriose Galactohydrolase, EC 3.2.1.22
   Manninotriose + H2O <=> Galactose + Melibiose  (cytosol)
   Genes: pgn:PGN_2032

9. Galactosylglycerol Galactohydrolase, EC 3.2.1.22
   Galactosylglycerol + H2O <=> Glycerol + Galactose  (cytosol)
   Genes: pgn:PGN_2032

10. Melibiitol Galactohydrolase, EC 3.2.1.22
   Melibiitol + H2O <=> Sorbitol + Galactose  (cytosol)
   Genes: pgn:PGN_2032

11. Epimelibiose Galactohydrolase, EC 3.2.1.22
   Epimelibiose + H2O <=> D-Mannose + Galactose  (cytosol)
   Genes: pgn:PGN_2032

12. 3-O-Alpha-D-Galactosyl-1D-Myo-Inositol Galactohydrolase, EC 3.2.1.22
   Galactinol + H2O <=> Galactose + L-Inositol  (cytosol)
   Genes: pgn:PGN_2032

13. ATP:D-galactose 1-phosphotransferase, EC 2.7.1.6
   ATP + Galactose <=> D-Galactose 1-phosphate + ADP + H+  (cytosol)
   Genes: pgn:PGN_0484

Genes: bsca:BBSC_0689, alus:STSP2_02529, pgn:PGN_1045, pgn:PGN_0701, pgn:PGN_1886, pgn:PGN_1614, thb:N186_08950, pgn:PGN_2032, pgn:PGN_0484, bvs:BARVI_12955

Subsystem: Galactose metabolism